One subsystem of AGORA2 Blautia nov ERR2230071, a genome-scale metabolic model of Blautia nov ERR2230071, version 2.01: 10 reactions and 13 genes.

1. 3-deoxy-D-arabino-heptulosonate 7-phosphate synthetase, EC 4.1.2.15
   D-Erythrose 4-phosphate + H2O + Phosphoenolpyruvate -> 2-Dehydro-3-deoxy-D-arabino-heptonate 7-phosphate + phosphate  (cytosol)
   Genes: unknown genes and ERR2230071.contigs.RAST.CDS.3388

2. 3-dehydroquinate synthase, EC 4.2.3.4
   2-Dehydro-3-deoxy-D-arabino-heptonate 7-phosphate -> 3-Dehydroquinate + phosphate  (cytosol)
   Genes: ERR2230071.contigs.RAST.CDS.2991

3. 3-dehydroquinate dehydratase, irreversible, EC 4.2.1.10
   3-Dehydroquinate -> 3-Dehydroshikimate + H2O  (cytosol)
   Genes: ERR2230071.contigs.RAST.CDS.617

4. shikimate dehydrogenase, EC 1.1.1.25
   3-Dehydroshikimate + H+ + NADPH <-> NADP+ + Shikimate  (cytosol)
   Genes: ERR2230071.contigs.RAST.CDS.441 or ERR2230071.contigs.RAST.CDS.616

5. shikimate kinase, EC 2.7.1.71
   ATP + Shikimate -> ADP + H+ + Shikimate 5-phosphate  (cytosol)
   Genes: ERR2230071.contigs.RAST.CDS.3953 or ERR2230071.contigs.RAST.CDS.3773 or ERR2230071.contigs.RAST.CDS.2141

6. 3-phosphoshikimate 1-carboxyvinyltransferase, EC 2.5.1.19
   Phosphoenolpyruvate + Shikimate 5-phosphate <-> 5-O-(1-Carboxyvinyl)-3-phosphoshikimate + phosphate  (cytosol)
   Genes: ERR2230071.contigs.RAST.CDS.2526

7. chorismate synthase, EC 4.2.3.5
   5-O-(1-Carboxyvinyl)-3-phosphoshikimate -> chorismate + phosphate  (cytosol)
   Genes: ERR2230071.contigs.RAST.CDS.2216

8. L-arogenate:2-oxoglutarate aminotransferase, EC 2.6.1.57
   L-Arogenate + Oxaloacetate <-> L-aspartate + Prephenate  (cytosol)
   Genes: ERR2230071.contigs.RAST.CDS.3128

9. prephenate dehydratase, EC 4.2.1.51
   H+ + Prephenate -> CO2 + H2O + keto-phenylpyruvate  (cytosol)
   Genes: ERR2230071.contigs.RAST.CDS.1567

10. Phenylalanine Transaminase, EC 2.6.1.1, 2.6.1.42, 2.6.1.5, 2.6.1.57, 2.6.1.58, 2.6.1.9
   2-Oxoglutarate + L-phenylalanine <-> L-glutamate + keto-phenylpyruvate  (cytosol)
   Genes: ERR2230071.contigs.RAST.CDS.3128 or (unknown gene and ERR2230071.contigs.RAST.CDS.3193)

Genes: ERR2230071.contigs.RAST.CDS.2216, ERR2230071.contigs.RAST.CDS.3388, ERR2230071.contigs.RAST.CDS.2991, ERR2230071.contigs.RAST.CDS.617, ERR2230071.contigs.RAST.CDS.3128, ERR2230071.contigs.RAST.CDS.3193, ERR2230071.contigs.RAST.CDS.1567, ERR2230071.contigs.RAST.CDS.2526, ERR2230071.contigs.RAST.CDS.441, ERR2230071.contigs.RAST.CDS.616, ERR2230071.contigs.RAST.CDS.3953, ERR2230071.contigs.RAST.CDS.3773, ERR2230071.contigs.RAST.CDS.2141

Subsystem: Phenylalanine metabolism